heterolactic fermentation in an organism or community that the file does not name
Subsystem of ec042 (PaulineGHG/aucomana), a genome-scale metabolic model of an organism or community that the file does not name. It holds 15 reactions and 38 genes.

1. enolase (2PGADEHYDRAT-RXN)
   2-phospho-D-glycerate ⇌ H2O + phosphoenolpyruvate  (cytosol)
   Genes: (EC042_1728) or (EC042_2978)

2. pyruvate kinase I (PEPDEPHOS-RXN)
   phosphoenolpyruvate + ADP + H+ → pyruvate + ATP  (cytosol)
   Genes: (EC042_1843) or (EC042_2021)

3. D-lactate dehydrogenase (DLACTDEHYDROGNAD-RXN)
   (R)-lactate + NAD+ ⇌ pyruvate + NADH + H+  (cytosol)
   Genes: (EC042_2366) or (EC042_1527)

4. aldehyde-alcohol dehydrogenase [includes: alcohol dehydrogenase; acetaldehyde dehydrogenase [acetylating]] (ALCOHOL-DEHYDROG-RXN)
   ethanol + NAD+ ⇌ acetaldehyde + NADH + H+  (cytosol)
   Genes: (EC042_1611) or (EC042_1294) or (EC042_3900) or (EC042_2652) or (EC042_0393) or (EC042_0638) or (EC042_3537) or (EC042_0361)

5. aldehyde-alcohol dehydrogenase [includes: alcohol dehydrogenase; acetaldehyde dehydrogenase [acetylating]] (ACETALD-DEHYDROG-RXN)
   acetaldehyde + CoA + NAD+ ⇌ acetyl-CoA + NADH + H+  (cytosol)
   Genes: (EC042_1294) or (EC042_2654) or (EC042_0388)

6. phosphate acetyltransferase (PHOSACETYLTRANS-RXN)
   phosphate + acetyl-CoA ⇌ acetyl phosphate + CoA  (cytosol)
   Genes: (EC042_2657) or (EC042_2538) or (EC042_2743) or (EC042_2662)

7. ATP:D-fructose 6-phosphotransferase (FRUCTOKINASE-RXN)
   β-D-fructofuranose + ATP → H+ + β-D-fructofuranose 6-phosphate + ADP  (cytosol)
   Genes: EC042_0427

8. glucose-6-phosphate isomerase (PGLUCISOM-RXN)
   D-glucopyranose 6-phosphate ⇌ β-D-fructofuranose 6-phosphate  (cytosol)
   Genes: EC042_4395

9. glyceraldehyde-3-phosphate dehydrogenase C (GAPOXNPHOSPHN-RXN)
   D-glyceraldehyde 3-phosphate + phosphate + NAD+ ⇌ H+ + 3-phospho-D-glyceroyl phosphate + NADH  (cytosol)
   Genes: (EC042_1547) or (EC042_1945)

10. phosphoglycerate kinase (PHOSGLYPHOS-RXN)
   3-phospho-D-glycerate + ATP ⇌ 3-phospho-D-glyceroyl phosphate + ADP  (cytosol)
   Genes: EC042_3135

11. Glucokinase (GLUCOKIN-RXN)
   D-glucopyranose + ATP → D-glucopyranose 6-phosphate + ADP + H+  (cytosol)
   Genes: (EC042_1189) or (EC042_1255) or (EC042_2607) or (EC042_3506) or (EC042_1256) or (EC042_0704) or (EC042_1742)

12. glucose 6-phosphate 1-dehydrogenase (GLU6PDEHYDROG-RXN)
   D-glucopyranose 6-phosphate + NADP+ → 6-phospho D-glucono-1,5-lactone + H+ + NADPH  (cytosol)
   Genes: EC042_2019

13. 6-phosphogluconolactonase (6PGLUCONOLACT-RXN)
   6-phospho D-glucono-1,5-lactone + H2O → H+ + D-gluconate 6-phosphate  (cytosol)
   Genes: EC042_0786

14. ribulose-phosphate 3-epimerase (RIBULP3EPIM-RXN)
   D-ribulose 5-phosphate ⇌ D-xylulose 5-phosphate  (cytosol)
   Genes: EC042_3647

15. 2,3-bisphosphoglycerate-dependent phosphoglycerate mutase (RXN-15513)
   2-phospho-D-glycerate ⇌ 3-phospho-D-glycerate  (cytosol)
   Genes: (EC042_0775) or (EC042_4892) or (EC042_3922)